One subsystem of AGORA2 Bacteroides ovatus CL02T12C04, a genome-scale metabolic model of Bacteroides ovatus CL02T12C04, version 2.01: 13 reactions and 8 genes.

reaction | equation | compartment | EC | gene rule | PMID
adenosylcobinamide amidohydrolase | adenosyl-cobyric acid + 1-Aminopropan-2-ol ⇌ Adenosyl cobinamide + Water | cytosol | 3.5.1.90 | WP_004315087.1 | -
Adenosyl cobinamide kinase | Adenosyl cobinamide + ATP → Adenosyl cobinamide phosphate + ADP + proton | cytosol | 2.7.1.156 | HMPREF1069_RS18960 or HMPREF1069_RS07185 | -
Adenosyl cobinamide phosphate guanyltransferase | Adenosyl cobinamide phosphate + GTP + proton → Adenosine-GDP-cobinamide + Diphosphate | cytosol | 2.7.1.156 | 997885.3.3993_35.peg | -
Adenosylcobalamin 5-phosphate synthase | Adenosine-GDP-cobinamide + N1-(alpha-D-ribosyl)-5,6-dimethylbenzimidazole → Adenosylcobalamin + GMP + proton | cytosol | 3.1.3.73 | 997885.3.3995_37.peg | -
Adenosyl cobinamide kinase (GTP) | Adenosyl cobinamide + GTP → Adenosyl cobinamide phosphate + GDP + proton | cytosol | 2.7.1.156 | HMPREF1069_RS18960 or HMPREF1069_RS07185 | -
Cobinamide adenyltransferase | ATP + Cobinamide + proton ⇌ Adenosyl cobinamide + triphosphate(5-) | cytosol | 2.5.1.17 | - | -
Coenzyme B12 biosynthesis/Uroporphyrinogen III to Coenzyme B12 | 2 ATP + 2 L-glutamine + 2 Water + Hydrogenobyrinate → 2 ADP + 2 L-glutamate + 2 proton + Hydrogenobyrinate a,c diamide + 2 hydrogenphosphate | cytosol | - | WP_044918219.1 | -
Oxygen Independent coproporphyrinogen-III oxidase | 2 S-Adenosyl-L-methionine + Coproporphyrinogen III → 2 Carbon dioxide + 2 5-Deoxyadenosine + 2 L-methionine + Protoporphyrinogen IX | cytosol | 1.3.99.22 | - | -
cob(I)yrinic acid a,c-diamide adenosyltransferase | ATP + Cob(I)yrinate a,c diamide + proton → Adenosyl cobyrinate diamide + triphosphate(5-) | cytosol | 2.5.1.17 | 997885.3.6425_30.peg | -
alpha-ribazole 5-phosphate phosphatase | N1-(5-Phospho-alpha-D-ribosyl)-5,6-dimethylbenzimidazole + Water → hydrogenphosphate + N1-(alpha-D-ribosyl)-5,6-dimethylbenzimidazole | cytosol | 3.1.3.- | HMPREF1069_RS18975 | -
uroporphyrinogen methyltransferase | 2 S-Adenosyl-L-methionine + Uroporphyrinogen III → 2 S-Adenosyl-L-homocysteine + dihydrosirohydrochlorin + proton | cytosol | 2.1.1.107 | - | -
sirohydrochlorin dehydrogenase (NAD) | dihydrosirohydrochlorin + Nicotinamide adenine dinucleotide → proton + Nicotinamide adenine dinucleotide - reduced + sirohydrochlorin | cytosol | 1.3.1.76, 2.1.1.107 | - | -
sirohydrochlorin ferrochelatase | Fe2+ + sirohydrochlorin → 3 proton + Siroheme | cytosol | 2.1.1.107, 1.3.1.76, 4.99.1.4 | - | -

Genes: 997885.3.3993_35.peg, WP_004315087.1, HMPREF1069_RS18960, HMPREF1069_RS07185, 997885.3.3995_37.peg, WP_044918219.1, 997885.3.6425_30.peg, HMPREF1069_RS18975

Subsystem: Vitamin B12 metabolism